999422.3 (emmamglass/ProbioticsAndWomensHealth): Terpenoid backbone biosynthesis
Organism: Segatella maculosa OT 289
13 reactions and 9 genes.
The model file names no subsystems; reactions are grouped by the subsystem or pathway that their identifiers have in BiGG, VMH, KEGG or MetaCyc, so a group may be only a fragment of its pathway.
The model names genes by KEGG entries, such as poc:NCTC13071_00799. These are probably homologs, not this organism's own genes.

1. 1-Deoxy-D-xylulose-5-phosphate isomeroreductase (rxn19646_c), EC 1.1.1.267
   2-C-methyl-D-erythritol4-phosphate + NADP ⇌ NADPH + H+ + 1-deoxy-D-xylulose5-phosphate  (cytosol)
   Genes: poc:NCTC13071_00799

2. 2-C-methyl-D-erythritol 2,4-cyclodiphosphate synthase (rxn28646_c), EC 4.6.1.12
   2-C-methyl-D-erythritol2-4-cyclodiphosphate + CMP → 2-phospho-4--cytidine5-diphospho-2-C-methyl-D-erythritol  (cytosol)
   Genes: poc:NCTC13071_00925

3. Cdp-Me Kinase (rxn27525_c), EC 2.7.1.148
   4--cytidine5-diphospho-2-C-methyl-D-erythritol + ATP ⇌ ADP + H+ + 2-phospho-4--cytidine5-diphospho-2-C-methyl-D-erythritol  (cytosol)
   Genes: poc:NCTC13071_01737

4. (E)-4-hydroxy-3-methylbut-2-en-1-yl-diphosphate:oxidized ferredoxin (rxn32619_c), EC 1.17.7.1
   2 H+ + 2-C-methyl-D-erythritol2-4-cyclodiphosphate + 2 Reducedferredoxin ⇌ H2O + 1-Hydroxy-2-methyl-2-butenyl 4-diphosphate + 2 Oxidizedferredoxin  (cytosol)
   Genes: poc:NCTC13071_00570

5. (E)-4-hydroxy-3-methylbut-2-en-1-yl diphosphate reductase (rxn26481_c), EC 1.17.1.2
   1-Hydroxy-2-methyl-2-butenyl 4-diphosphate + NADH + H+ → H2O + NAD + DMAPP  (cytosol)
   Genes: poc:NCTC13071_01681 or piv:NCTC13079_00754

6. (2E,6E)-farnesyl diphosphate synthetase (rxn38135_c), EC 2.5.1.1
   DMAPP + Isopentenyldiphosphate → PPi + H+ + Geranyldiphosphate  (cytosol)
   Genes: poc:NCTC13071_02218

7. (2E,6E)-farnesyl diphosphate synthase (rxn38104_c), EC 2.5.1.10
   Isopentenyldiphosphate + Geranyldiphosphate → PPi + Farnesyldiphosphate + H+  (cytosol)
   Genes: poc:NCTC13071_02218

8. Trans,Trans-Farnesyl-Diphosphate:Isopentenyl-Diphosphate Farnesyltranstransferase (rxn38099_c), EC 2.5.1.29
   Isopentenyldiphosphate + Farnesyldiphosphate → Geranylgeranyl diphosphate + PPi + H+  (cytosol)
   Genes: poc:NCTC13071_02218

9. (2E,6E)-Farnesyl-Diphosphate:Isopentenyl-Diphosphate Farnesyltranstransferase (Adding 5 Isopentenyl Units) (rxn09037_c), EC 2.5.1.90
   5 Isopentenyldiphosphate + Farnesyldiphosphate → 5 PPi + 5 H+ + Farnesylfarnesylgeraniol  (cytosol)
   Genes: poc:NCTC13071_00515

10. (E)-4-hydroxy-3-methylbut-2-en-1-yl diphosphate reductase (rxn19956_c), EC 1.17.1.2
   NADPH + H+ + 1-Hydroxy-2-methyl-2-butenyl 4-diphosphate → H2O + NADP + Isopentenyldiphosphate  (cytosol)
   Genes: poc:NCTC13071_01681 or piv:NCTC13079_00754

11. Di-Trans,Poly-Cis-Decaprenyl-Diphosphate:Isopentenyl-Diphosphate (rxn32376_c), EC 2.5.1.31
   trans,trans,cis-Geranylgeranyl diphosphate + 7 Isopentenyldiphosphate → 7 PPi + 7 H+ + Bactoprenyl diphosphate  (cytosol)
   Genes: poc:NCTC13071_00882

12. Isopentenyl Phosphate Kinase (rxn20839_c), EC 2.7.4.-, 2.7.4.26
   Isopentenyl phosphate + ATP + H+ ⇌ ADP + Isopentenyldiphosphate  (cytosol)

13. (R)-Mevalonate:NADP+ oxidoreductase (CoA acylating) (rxn01501_c), EC 1.1.1.34
   2 NADP + CoA + Mevalonic acid ⇌ HMG-CoA + 2 NADPH + 2 H+  (cytosol)

Genes: poc:NCTC13071_02218, poc:NCTC13071_00799, poc:NCTC13071_01681, piv:NCTC13079_00754, poc:NCTC13071_00515, poc:NCTC13071_00925, poc:NCTC13071_01737, poc:NCTC13071_00882, poc:NCTC13071_00570